One subsystem of Path2Models BMID000000141133, a genome-scale metabolic model of Nitrosococcus halophilus (strain Nc4): 3 reactions and 2 genes.
The model assigns no subsystems; reactions are grouped by the KEGG pathway of their KEGG reaction, so a group may be only a fragment of its pathway. Arrows are two-way because the pipeline did not curate directions.

1. farnesyl-diphosphate:farnesyl-diphosphate farnesyltransferase, EC 2.5.1.-, 2.5.1.103, 2.5.1.21, 2.5.1.96
   2 Farnesyl diphosphate <-> diphosphate(3-) + presqualene diphosphate  (intracellular)
   Genes: Nhal_1310 or MetaCyc_GHH2_1334_MONOMER
   KEGG R00702

2. presqualene-diphosphate diphosphate-lyase (reducing, squalene-forming), EC 1.3.1.-, 1.3.1.96, 2.5.1.21
   H(+) + presqualene diphosphate + NADPH <-> diphosphate(3-) + squalene + NADP(+)  (intracellular)
   Genes: Nhal_1310 or MetaCyc_GHH2_1334_MONOMER
   KEGG R02872

3. squalene,NADPH:oxygen oxidoreductase (2,3-epoxidizing), EC 1.14.13.132, 1.14.99.7
   H(+) + squalene + dioxygen + NADPH <-> (S)-2,3-epoxysqualene + H2O + NADP(+)  (intracellular)
   KEGG R02874

Genes: Nhal_1310, MetaCyc_GHH2_1334_MONOMER

Subsystem: Steroid biosynthesis